fatty acid beta-oxidation (peroxisome, yeast) in Stanieria cyanosphaera
Subsystem of Stanieria-Cyanosphaera (paromita98/RECONSTRUCTION-OF-GENOME-SCALE-METABOLIC-MODEL), a genome-scale metabolic model of Stanieria cyanosphaera. It holds 24 reactions.

1. Succinyl-CoA:acetyl-CoA C-acyltransferase (rxn00598_c0), EC 2.3.1.9, 2.3.1.16
   CoA + 3-Oxoadipyl-CoA → Acetyl-CoA + Succinyl-CoA  (cytosol)

2. acetyl-CoA:propanoyl-CoA 2-C-acetyltransferase (rxn00676_c0), EC 2.3.1.9, 2.3.1.16
   Acetyl-CoA + Propionyl-CoA ⇌ CoA + 2-Methylacetoacetyl-CoA  (cytosol)

3. butanoyl-CoA:acetyl-CoA C-butanoyltransferase (rxn00874_c0), EC 2.3.1.9, 2.3.1.16
   Acetyl-CoA + Butyryl-CoA ⇌ CoA + 3-Oxohexanoyl-CoA  (cytosol)

4. Octanoyl-CoA:acetyl-CoA C-acyltransferase (rxn02680_c0), EC 2.3.1.9, 2.3.1.16
   Acetyl-CoA + Octanoyl-CoA ⇌ CoA + 3-Oxodecanoyl-CoA  (cytosol)

5. myristoyl-CoA:acetylCoA C-myristoyltransferase (rxn02804_c0), EC 2.3.1.9, 2.3.1.16
   Acetyl-CoA + Myristoyl-CoA ⇌ CoA + 3-Oxopalmitoyl-CoA  (cytosol)

6. Decanoyl-CoA:acetyl-CoA C-acyltransferase (rxn03243_c0), EC 2.3.1.9, 2.3.1.16
   Acetyl-CoA + Decanoyl-CoA ⇌ CoA + 3-Oxododecanoyl-CoA  (cytosol)

7. Hexanoyl-CoA:acetyl-CoA C-acyltransferase (rxn03248_c0), EC 2.3.1.9, 2.3.1.16
   Acetyl-CoA + Hexanoyl-CoA ⇌ CoA + 3-Oxooctanoyl-CoA  (cytosol)

8. rxn03796 (rxn03796_c0), EC 2.3.1.9, 2.3.1.16
   CoA + Benzoyl acetyl-CoA ⇌ H+ + Acetyl-CoA + Benzoyl-CoA  (cytosol)

9. Acyl-CoA:acetyl-CoA C-acyltransferase (rxn05831_c0), EC 2.3.1.9, 2.3.1.16
   Acetyl-CoA + Acyl-CoA ⇌ CoA + 3-Oxoacyl-CoA  (cytosol)

10. Lauroyl-CoA:acetyl-CoA C-acyltransferase (rxn06510_c0), EC 2.3.1.9, 2.3.1.16
   Acetyl-CoA + Lauroyl-CoA ⇌ CoA + 3-Oxotetradecanoyl-CoA  (cytosol)

11. rxn07681 (rxn07681_c0), EC 2.3.1.9, 2.3.1.16
   Acetyl-CoA + OPC6-CoA ⇌ CoA + 3-Oxo-OPC8-CoA  (cytosol)

12. rxn07685 (rxn07685_c0), EC 2.3.1.9, 2.3.1.16
   Acetyl-CoA + OPC4-CoA ⇌ CoA + 3-Oxo-OPC6-CoA  (cytosol)

13. rxn07689 (rxn07689_c0), EC 2.3.1.9, 2.3.1.16
   Acetyl-CoA + (+)-7-Isojasmonic acid CoA ⇌ CoA + 3-Oxo-OPC4-CoA  (cytosol)

14. rxn07727 (rxn07727_c0), EC 2.3.1.9, 2.3.1.16
   Acetyl-CoA + (4Z,7Z,10Z,13Z,16Z,19Z)-Docosahexaenoyl-CoA ⇌ CoA + (6Z,9Z,12Z,15Z,18Z,21Z)-3-Oxotetracosahexa-6,9,12,15,18,21-enoyl-CoA  (cytosol)

15. rxn07743 (rxn07743_c0), EC 2.3.1.9, 2.3.1.16
   Acetyl-CoA + (4Z,7Z,10Z,13Z,16Z)-Docosapentaenoyl-CoA ⇌ CoA + (6Z,9Z,12Z,15Z,18Z)-3-Oxotetracosapenta-6,9,12,15,18-enoyl-CoA  (cytosol)

16. 7-methyl-3-oxo-6-octenoyl-CoA:acetyl-CoA C-acyltransferase (rxn07880_c0), EC 2.3.1.9, 2.3.1.16
   CoA + 7-Methyl-3-oxo-6-octenoyl-CoA ⇌ Acetyl-CoA + 5-Methylhex-4-enoyl-CoA  (cytosol)

17. 3-methylcrotonyl-CoA:acetyl-CoA C-acyltransferase (rxn07884_c0), EC 2.3.1.9, 2.3.1.16
   CoA + 5-Methyl-3-oxo-4-hexenoyl-CoA ⇌ H+ + Acetyl-CoA + Dimethylacryloyl-CoA  (cytosol)

18. acetyl-CoA C-acyltransferase, putative / 3-ketoacyl-CoA thiolase, putative (rxn03288_c0), EC 2.3.1.9, 2.3.1.16
   CoA + 3alpha,7alpha-Dihydroxy-5beta-24-oxocholestanoyl-CoA → Propionyl-CoA + Chenodeoxyglycocholoyl-CoA  (cytosol)

19. 3-ketoacyl-CoA thiolase (rxn08767_c0), EC 2.3.1.9, 2.3.1.16
   CoA + 3-Oxostearoyl-CoA → H+ + Acetyl-CoA + Palmitoyl-CoA  (cytosol)

20. acyl-CoA oxidase (hexadecanoyl-CoA), peroxisomal (rxn09476_c0), EC 1.3.3.6
   O2 + Palmitoyl-CoA → H2O2 + (2E)-Hexadecenoyl-CoA  (cytosol)

21. acyl-CoA oxidase (octadecanoyl-CoA), peroxisomal (rxn09475_c0), EC 1.3.3.6
   H+ + O2 + strcoa → H2O2 + (2E)-Octadecenoyl-CoA  (cytosol)

22. acyl-CoA oxidase (rxn09477_c0), EC 1.3.3.6
   O2 + Myristoyl-CoA → H2O2 + (2E)-Tetradecenoyl-CoA  (cytosol)

23. acyl-CoA oxidase (dodecanoyl-CoA), peroxisomal (rxn09478_c0), EC 1.3.3.6
   O2 + Lauroyl-CoA → H2O2 + (2E)-Dodecenoyl-CoA  (cytosol)

24. acyl-CoA oxidase (decanoyl-CoA), peroxisomal (rxn09479_c0), EC 1.3.3.6
   O2 + Decanoyl-CoA → H2O2 + (2E)-Decenoyl-CoA  (cytosol)